One subsystem of Path2Models BMID000000141605, a genome-scale metabolic model of Fervidobacterium nodosum (strain ATCC 35602 / DSM 5306 / Rt17-B1): 3 reactions and 1 gene.
The model assigns no subsystems; reactions are grouped by the KEGG pathway of their KEGG reaction, so a group may be only a fragment of its pathway. Arrows are two-way because the pipeline did not curate directions.

reaction | equation | compartment | EC | gene rule | PMID
Acetyl-CoA:acetyl-CoA C-acetyltransferase | CoA + acetoacetyl-CoA(4-) ⇌ 2 acetyl-CoA(4-) | intracellular | 2.3.1.16, 2.3.1.9 | Fnod_0314 | -
(S)-3-Hydroxybutanoyl-CoA hydro-lyase | H2O + crotonoyl-CoA(4-) ⇌ (S)-3-hydroxybutanoyl-CoA(4-) | intracellular | 4.2.1.-, 4.2.1.116, 4.2.1.17, 4.2.1.55 | - | -
R04293 | H2O + quinolinate(2-) ⇌ cis,cis-2-amino-3-(3-oxoprop-1-enyl)but-2-enedioate | intracellular | - | - | -

Subsystem: Tryptophan metabolism